One subsystem of AGORA2 Bacillus atrophaeus 1013 1, a genome-scale metabolic model of Bacillus atrophaeus 1013 1, version 2.01: 6 reactions and 9 genes.

1. D-arabino-3-Hexulose 6-phosphate formaldehyde-lyase, EC 4.1.2.43
   formaldehyde + D-ribulose 5-phosphate(2-) ⇌ D-arabino-6-Phospho-hex-3-ulose  (cytosol)
   Genes: BATR131_RS01790

2. 6-phospho-3-hexuloisomerase, EC 5.3.1.27
   D-arabino-6-Phospho-hex-3-ulose ⇌ D-Fructose 6-phosphate  (cytosol)
   Genes: BATR131_RS01795 or WP_003328038.1

3. alpha,beta-Dihydroxyethyl-TPP:formaldehyde glycolaldehydetransferase
   alpha,beta-Dihydroxyethyl-ThDP + formaldehyde ⇌ glycerone + H+ + Thiamine diphosphate  (cytosol)
   Genes: dxs [WP_003325478.1]

4. D-Xylulose-5-phosphate:formaldehyde glycolaldehydetransferase
   formaldehyde + D-xylulose 5-phosphate(2-) ⇌ glycerone + Glyceraldehyde 3-phosphate  (cytosol)
   Genes: dxs [WP_003325478.1]

5. (2R)-O-phospho-3-sulfolactate sulfo-lyase, EC 4.4.1.19
   (2R)-O-phospho-3-sulfolactic acid ⇌ H+ + Phosphoenolpyruvate + Sulfite  (cytosol)
   Genes: BATR131_RS03330 or WP_003327639.1

6. S-(hydroxymethyl)glutathione:NADP+ oxidoreductase, EC 1.1.1.284
   S-(hydroxymethyl)glutathione(1-) + NADP+ ⇌ S-formylglutathionate(1-) + H+ + NADPH  (cytosol)
   Genes: WP_013390446.1 or WP_003328067.1 or BATR131_RS11365

Subsystem: Methane metabolism